Pyruvate metabolism in an organism or community that the file does not name
Subsystem of SRR9219977.asm1 (Gibbons-Lab/2021_microbiome_course_data), a genome-scale metabolic model of an organism or community that the file does not name. It holds 12 reactions and 13 genes.
The model file names no subsystems; reactions are grouped by the subsystem or pathway that their identifiers have in BiGG, VMH, KEGG or MetaCyc, so a group may be only a fragment of its pathway.

reaction | equation | compartment | EC | gene rule | PMID
Acetate kinase | Acetate + ATP ⇌ Acetyl phosphate + ADP | cytosol | 2.7.2.1, 2.7.2.15 | k141_114_253 or k141_114_68 | -
Phosphotransacetylase | Acetyl-CoA + Phosphate ⇌ Acetyl phosphate + CoA | cytosol | 2.3.1.8 | k141_114_252 | -
Alcohol dehydrogenase (L-lactaldehyde) | L-Lactaldehyde + NAD+ ⇌ H+ + Methylglyoxal + NADH | cytosol | 1.1.1.21, 1.1.1.6, 1.1.1.78 | k141_114_382 | -
Aldose reductase (acetol) | Acetol cytosol + H+ + NADPH → (S)-Propane-1,2-diol + NADP+ | cytosol | - | k141_448_170 or k141_495_45 | -
Lactate racemase | L-Lactate ⇌ D-Lactate | cytosol | 5.1.2.1 | k141_253_144 | -
D-lactate dehydrogenase | D-Lactate + NAD+ ⇌ H+ + NADH + Pyruvate | cytosol | 1.1.1.28 | k141_448_182 | -
Pyruvate formate lyase | CoA + Pyruvate → Acetyl-CoA + Formate | cytosol | 2.3.1.54 | k141_253_17 or (k141_253_16 and k141_253_17) | -
Acetaldehyde dehydrogenase (acetylating) | Acetaldehyde + CoA + NAD+ ⇌ Acetyl-CoA + H+ + NADH | cytosol | 1.2.1.10 | k141_114_58 or k141_448_170 | -
Pyruvate flavodoxin oxidoreductase | CoA + Flavodoxin (oxidized) - obsolete + H+ + Pyruvate → Acetyl-CoA + CO2 + Flavodoxin (reduced) - obsolete | cytosol | 1.2.7.-, 1.2.7.1 | - | -
Sodium transport out via ABC system | ATP [cytosol] + H2O [cytosol] + Sodium [cytosol] → ADP [cytosol] + H+ [cytosol] + Sodium [extracellular space] + Phosphate [cytosol] | several | 3.6.3.15, 3.6.3.7 | k141_253_75 | -
Alcohol dehydrogenase  reverse rxn  acetaldehyde   ethanol | Acetaldehyde + H+ + NADH ⇌ Ethanol + NAD+ | cytosol | 1.1.1.1, 1.1.1.71 | k141_114_382 or k141_448_83 | -
Alcohol dehydrogenase (ethanol) | Ethanol + NAD+ ⇌ Acetaldehyde + H+ + NADH | cytosol | 1.1.1.1, 1.1.1.71 | k141_114_382 or k141_114_58 or k141_448_170 or k141_448_83 | -